Diaphorobacter-nitroreducens (paromita98/RECONSTRUCTION-OF-GENOME-SCALE-METABOLIC-MODEL): adipate biosynthesis
Organism: Diaphorobacter nitroreducens
44 reactions and 11 genes.

- ATP + CoA + Succinate <=> Phosphate + ADP + Succinyl-CoA in the cytosol. Succinate:CoA ligase (ADP-forming) (EC 6.2.1.5), encoded by (NZ_CP016278_1_3365944_3367101 or NZ_CP016278_1_3933684_3934316) and (NZ_CP016278_1_3367124_3368014 or NZ_CP016278_1_3932949_3934283).
- CoA + 3-Oxoadipyl-CoA => Acetyl-CoA + Succinyl-CoA in the cytosol. Succinyl-CoA:acetyl-CoA C-acyltransferase (EC 2.3.1.9, 2.3.1.16), encoded by NZ_CP016278_1_1199735_1200904 or NZ_CP016278_1_824498_825670.
- NAD + (S)-3-Hydroxybutyryl-CoA <=> H+ + NADH + Acetoacetyl-CoA in the cytosol. (S)-3-Hydroxybutanoyl-CoA:NAD+ oxidoreductase (EC 1.1.1.35), encoded by NZ_CP016278_1_3775333_3777411 or NZ_CP016278_1_683472_685577.
- H+ + ATP + CoA + Itaconate <=> Phosphate + ADP + Itaconyl-CoA in the cytosol. Itaconate:CoA ligase (ADP-forming) (EC 6.2.1.5), encoded by (NZ_CP016278_1_3365944_3367101 or NZ_CP016278_1_3933684_3934316) and (NZ_CP016278_1_3367124_3368014 or NZ_CP016278_1_3932949_3934283).
- 3-Hydroxypropanoyl-CoA <=> H2O + Acrylyl-CoA in the cytosol. 3-Hydroxypropionyl-CoA hydro-lyase (EC 4.2.1.17), encoded by NZ_CP016278_1_3775399_3777378 or NZ_CP016278_1_683529_685577.
- 3-Hydroxyisovaleryl-CoA <=> H2O + H+ + Dimethylacryloyl-CoA in the cytosol. 3-Hydroxyisopentyl-CoA hydro-lyase (EC 4.2.1.17), encoded by NZ_CP016278_1_3775399_3777378 or NZ_CP016278_1_683529_685577.
- (S)-3-Hydroxydodecanoyl-CoA <=> H2O + (2E)-Dodecenoyl-CoA in the cytosol. (S)-3-Hydroxydodecanoyl-CoA hydro-lyase (EC 4.2.1.17), encoded by NZ_CP016278_1_3775399_3777378 or NZ_CP016278_1_683529_685577.
- 2-methyl-3-hydroxy-butyryl-CoA <=> H2O + Tiglyl-CoA in the cytosol. (2S,3S)-3-Hydroxy-2-methylbutanoyl-CoA hydro-liase (EC 4.2.1.17), encoded by NZ_CP016278_1_3775399_3777378 or NZ_CP016278_1_683529_685577.
- H2O + H+ + Tiglyl-CoA <=> 3-Hydroxy-2-methyl-butyryl-CoA in the cytosol. Enoyl-CoA-hydratase-1 (EC 4.2.1.17), encoded by NZ_CP016278_1_3775399_3777378 or NZ_CP016278_1_683529_685577.
- H2O + Methacrylyl-CoA <=> (S)-3-Hydroxyisobutyryl-CoA in the cytosol. (S)-3-Hydroxyisobutyryl-CoA hydro-lyase (EC 4.2.1.17), encoded by NZ_CP016278_1_3775399_3777378 or NZ_CP016278_1_683529_685577.
- NAD + (S)-3-Hydroxyhexadecanoyl-CoA <=> H+ + NADH + 3-Oxopalmitoyl-CoA in the cytosol. (S)-3-Hydroxyhexadecanoyl-CoA:NAD+ oxidoreductase (EC 1.1.1.35), encoded by NZ_CP016278_1_3775333_3777411 or NZ_CP016278_1_683472_685577.
- (S)-3-Hydroxyhexadecanoyl-CoA <=> H2O + (2E)-Hexadecenoyl-CoA in the cytosol. (S)-3-Hydroxyhexadecanoyl-CoA hydro-lyase (EC 4.2.1.17), encoded by NZ_CP016278_1_3775399_3777378 or NZ_CP016278_1_683529_685577.
- NAD + (S)-3-Hydroxydodecanoyl-CoA <=> H+ + NADH + 3-Oxododecanoyl-CoA in the cytosol. (S)-3-Hydroxydodecanoyl-CoA:NAD+ oxidoreductase (EC 1.1.1.35), encoded by NZ_CP016278_1_3775333_3777411 or NZ_CP016278_1_683472_685577.
- NAD + (S)-Hydroxydecanoyl-CoA <=> H+ + NADH + 3-Oxodecanoyl-CoA in the cytosol. (S)-Hydroxydecanoyl-CoA:NAD+ oxidoreductase (EC 1.1.1.35), encoded by NZ_CP016278_1_3775333_3777411 or NZ_CP016278_1_683472_685577.
- (S)-Hydroxydecanoyl-CoA <=> H2O + (2E)-Decenoyl-CoA in the cytosol. (S)-Hydroxydecanoyl-CoA hydro-lyase (EC 4.2.1.17), encoded by NZ_CP016278_1_3775399_3777378 or NZ_CP016278_1_683529_685577.
- NAD + (S)-Hydroxyoctanoyl-CoA <=> H+ + NADH + 3-Oxooctanoyl-CoA in the cytosol. (S)-Hydroxyoctanoyl-CoA:NAD+ oxidoreductase (EC 1.1.1.35), encoded by NZ_CP016278_1_3775333_3777411 or NZ_CP016278_1_683472_685577.
- (S)-Hydroxyoctanoyl-CoA <=> H2O + (2E)-Octenoyl-CoA in the cytosol. (S)-Hydroxyoctanoyl-CoA hydro-lyase (EC 4.2.1.17), encoded by NZ_CP016278_1_3775399_3777378 or NZ_CP016278_1_683529_685577.
- NAD + (S)-Hydroxyhexanoyl-CoA <=> H+ + NADH + 3-Oxohexanoyl-CoA in the cytosol. (S)-Hydroxyhexanoyl-CoA:NAD+ oxidoreductase (EC 1.1.1.35), encoded by NZ_CP016278_1_3775333_3777411 or NZ_CP016278_1_683472_685577.
- (S)-Hydroxyhexanoyl-CoA <=> H2O + (2E)-Hexenoyl-CoA in the cytosol. (S)-Hydroxyhexanoyl-CoA hydro-lyase (EC 4.2.1.17), encoded by NZ_CP016278_1_3775399_3777378 or NZ_CP016278_1_683529_685577.
- NAD + 3alpha,7alpha,24-Trihydroxy-5beta-cholestanoyl-CoA <=> H+ + NADH + 3alpha,7alpha-Dihydroxy-5beta-24-oxocholestanoyl-CoA in the cytosol. 3alpha,7alpha,24-trihydroxy-5beta-cholestanoyl-CoA:NAD+ oxidoreductase (EC 1.1.1.35), encoded by NZ_CP016278_1_3775333_3777411 or NZ_CP016278_1_683472_685577.
- NAD + 3alpha,7alpha,12alpha,24-Tetrahydroxy-5beta-cholestanoyl-CoA <=> H+ + NADH + 3alpha,7alpha,12alpha-Trihydroxy-5beta-24-oxocholestanoyl-CoA in the cytosol. 3alpha,7alpha,12alpha,24-tetrahydroxy-5beta-cholestanoyl-CoA:NAD+ oxidoreductase (EC 1.1.1.35), encoded by NZ_CP016278_1_3775333_3777411 or NZ_CP016278_1_683472_685577.
- NAD + (24R,25R)-3alpha,7alpha,12alpha,24-Tetrahydroxy-5beta-cholestan-26- oyl-CoA <=> H+ + NADH + 3alpha,7alpha,12alpha-Trihydroxy-5beta-24-oxocholestanoyl-CoA in the cytosol. 3alpha,7alpha,12alpha,24-tetrahydroxy-5beta-cholestanoyl-CoA:NAD+ oxidoreductase (EC 1.1.1.35), encoded by NZ_CP016278_1_3775333_3777411 or NZ_CP016278_1_683472_685577.
- NAD + (Hydroxymethylphenyl)succinyl-CoA <=> H+ + NADH + Benzoylsuccinyl-CoA in the cytosol. (3S)-3-Hydroxyacyl-CoA:NAD+ oxidoreductase (EC 1.1.1.35), encoded by NZ_CP016278_1_3775333_3777411 or NZ_CP016278_1_683472_685577.
- H2O + cis-2-Methyl-5-isopropylhexa-2,5-dienoyl-CoA <=> 3-Hydroxy-2,6-dimethyl-5-methylene-heptanoyl-CoA in the cytosol. cis-2-Methyl-5-isopropylhexa-2,5-dienoyl-CoA hydro-lyase (EC 4.2.1.17), encoded by NZ_CP016278_1_3775399_3777378 or NZ_CP016278_1_683529_685577.
- H2O + trans-2-Methyl-5-isopropylhexa-2,5-dienoyl-CoA <=> 3-Hydroxy-2,6-dimethyl-5-methylene-heptanoyl-CoA in the cytosol. trans-2-Methyl-5-isopropylhexa-2,5-dienoyl-CoA hydro-lyase (EC 4.2.1.17), encoded by NZ_CP016278_1_3775399_3777378 or NZ_CP016278_1_683529_685577.
- H+ + NADH + 3-Oxoadipyl-CoA => NAD + (3S)-3-Hydroxyadipyl-CoA in the cytosol. (S)-3-hydroxyacyl-CoA:NAD+ oxidoreductase (EC 1.1.1.35), encoded by NZ_CP016278_1_3775333_3777411 or NZ_CP016278_1_683472_685577.
- H2O + 5-Carboxy-2-pentenoyl-CoA <=> H+ + (3S)-3-Hydroxyadipyl-CoA in the cytosol. (3S)-3-hydroxyacyl-CoA hydro-lyase (EC 4.2.1.17), encoded by NZ_CP016278_1_3775399_3777378 or NZ_CP016278_1_683529_685577.
- NAD + (S)-3-Hydroxyacyl-CoA <=> H+ + NADH + 3-Oxoacyl-CoA in the cytosol. (3S)-3-Hydroxyacyl-CoA:NAD+ oxidoreductase (EC 1.1.1.35), encoded by NZ_CP016278_1_3775333_3777411 or NZ_CP016278_1_683472_685577.
- (S)-3-Hydroxyacyl-CoA <=> H2O + trans-2-Enoyl-CoA in the cytosol. (3S)-3-Hydroxyacyl-CoA hydro-lyase (EC 4.2.1.17), encoded by NZ_CP016278_1_3775399_3777378 or NZ_CP016278_1_683529_685577.
- (R)-3-Hydroxyacyl-CoA <=> H2O + cis-2,3-Dehydroacyl-CoA in the cytosol. (3R)-3-Hydroxyacyl-CoA hydro-lyase (EC 4.2.1.17), encoded by NZ_CP016278_1_3775399_3777378 or NZ_CP016278_1_683529_685577.
- H+ + NADH + 3-Oxotetradecanoyl-CoA => NAD + (S)-3-Hydroxytetradecanoyl-CoA in the cytosol. (S)-3-Hydroxytetradecanoyl-CoA:NAD+ oxidoreductase (EC 1.1.1.35), encoded by NZ_CP016278_1_3775333_3777411 or NZ_CP016278_1_683472_685577.
- (S)-3-Hydroxytetradecanoyl-CoA <=> H2O + (2E)-Tetradecenoyl-CoA in the cytosol. (S)-3-Hydroxytetradecanoyl-CoA hydro-lyase (EC 4.2.1.17), encoded by NZ_CP016278_1_3775399_3777378 or NZ_CP016278_1_683529_685577.
- 3-Hydroxy-OPC8-CoA <=> H2O + trans-2-Enoyl-OPC8-CoA in the cytosol. rxn07679 (EC 4.2.1.17), encoded by NZ_CP016278_1_3775399_3777378 or NZ_CP016278_1_683529_685577.
- NAD + 3-Hydroxy-OPC8-CoA <=> H+ + NADH + 3-Oxo-OPC8-CoA in the cytosol. rxn07680 (EC 1.1.1.35), encoded by NZ_CP016278_1_3775333_3777411 or NZ_CP016278_1_683472_685577.
- 3-Hydroxy-OPC6-CoA <=> H2O + trans-2-Enoyl-OPC6-CoA in the cytosol. rxn07683 (EC 4.2.1.17), encoded by NZ_CP016278_1_3775399_3777378 or NZ_CP016278_1_683529_685577.
- NAD + 3-Hydroxy-OPC6-CoA <=> H+ + NADH + 3-Oxo-OPC6-CoA in the cytosol. rxn07684 (EC 1.1.1.35), encoded by NZ_CP016278_1_3775333_3777411 or NZ_CP016278_1_683472_685577.
- 3-Hydroxy-OPC4-CoA <=> H2O + trans-2-Enoyl-OPC4-CoA in the cytosol. rxn07687 (EC 4.2.1.17), encoded by NZ_CP016278_1_3775399_3777378 or NZ_CP016278_1_683529_685577.
- NAD + 3-Hydroxy-OPC4-CoA <=> H+ + NADH + 3-Oxo-OPC4-CoA in the cytosol. rxn07688 (EC 1.1.1.35), encoded by NZ_CP016278_1_3775333_3777411 or NZ_CP016278_1_683472_685577.
- H2O + (2E)-5-Methylhexa-2,4-dienoyl-CoA <=> 3-Hydroxy-5-methylhex-4-enoyl-CoA in the cytosol. 3-hydroxy-5-methylhex-4-enoyl-CoA hydro-lyase (EC 4.2.1.17), encoded by NZ_CP016278_1_3775399_3777378 or NZ_CP016278_1_683529_685577.
- NAD + 3-Hydroxy-5-methylhex-4-enoyl-CoA <=> H+ + NADH + 5-Methyl-3-oxo-4-hexenoyl-CoA in the cytosol. 3-hydroxy-5-methylhex-4-enoyl-CoA:NAD+ oxidoreductase (EC 1.1.1.35), encoded by NZ_CP016278_1_3775333_3777411 or NZ_CP016278_1_683472_685577.
- (S)-3-Hydroxyoctadecanoyl-CoA <=> H2O + (2E)-Octadecenoyl-CoA in the cytosol. 3-hydroxyacyl-CoA dehydratase (3-hydroxyoctadecanoyl-CoA) (EC 4.2.1.17), encoded by NZ_CP016278_1_3775399_3777378 or NZ_CP016278_1_683529_685577.
- NAD + (S)-3-Hydroxyoctadecanoyl-CoA => H+ + NADH + 3-Oxostearoyl-CoA in the cytosol. 3-hydroxyacyl-CoA dehydrogenase (3-oxooctadecanoyl-CoA) (EC 1.1.1.35), encoded by NZ_CP016278_1_3775333_3777411 or NZ_CP016278_1_683472_685577.
- H2O + H+ + Methacrylyl-CoA <=> 3-Hydroxyisobutyryl-CoA in the cytosol. Enoyl-CoA hydratase (EC 4.2.1.17), encoded by NZ_CP016278_1_3775399_3777378 or NZ_CP016278_1_683529_685577.
- NAD + (2R)-3-hydroxy-2-methylpropanoate <=> H+ + NADH + (2S)-2-methyl-3-oxopropanoate in the cytosol. 3-Hydroxy-2-methylpropanoate:NAD+ oxidoreductase (EC 1.1.1.35), encoded by NZ_CP016278_1_3775333_3777411 or NZ_CP016278_1_683472_685577 or NZ_CP016278_1_1116333_1117208.